# Cardiolipin Biosynthesis CL(12:0/i-12:0/16:0/i-18:0) (SMP0267111, PW268905)

Organism: Mus musculus
Category: Metabolite Pathway / Metabolic
Propagated by homology from PW194415

## Description
Cardiolipin (CL) is an important component of the inner mitochondrial membrane where it constitutes about 20% of the total lipid composition. It is essential for the optimal function of numerous enzymes that are involved in mitochondrial energy metabolism (Wikipedia). Cardiolipin biosynthesis occurs mainly in the mitochondria, but there also exists an alternative synthesis route for CDP-diacylglycerol that takes place in the endoplasmic reticulum. This second route may supplement this pathway. All membrane-localized enzymes are coloured dark green in the image. First, dihydroxyacetone phosphate (or glycerone phosphate) from glycolysis is used by the cytosolic enzyme glycerol-3-phosphate dehydrogenase [NAD(+)] to synthesize sn-glycerol 3-phosphate. Second, the mitochondrial outer membrane enzyme glycerol-3-phosphate acyltransferase esterifies an acyl-group to the sn-1 position of sn-glycerol 3-phosphate to form 1-acyl-sn-glycerol 3-phosphate (lysophosphatidic acid or LPA). Third, the enzyme 1-acyl-sn-glycerol-3-phosphate acyltransferase converts LPA into phosphatidic acid (PA or 1,2-diacyl-sn-glycerol 3-phosphate) by esterifying an acyl-group to the sn-2 position of the glycerol backbone. PA is then transferred to the inner mitochondrial membrane to continue cardiolipin synthesis. Fourth, magnesium-dependent phosphatidate cytidylyltransferase catalyzes the conversion of PA into CDP-diacylglycerol. Fifth, CDP-diacylglycerol--glycerol-3-phosphate 3-phosphatidyltransferase synthesizes phosphatidylglycerophosphate (PGP). Sixth, phosphatidylglycerophosphatase and protein-tyrosine phosphatase dephosphorylates PGP to form phosphatidylglycerol (PG). Last, cardiolipin synthase catalyzes the synthesis of cardiolipin by transferring a phosphatidyl group from a second CDP-diacylglycerol to PG. It requires a divalent metal cation cofactor.

## Proteins
Glycerol-3-phosphate dehydrogenase [NAD(+)], cytoplasmic (Gpd1, P13707); Glycerol-3-phosphate dehydrogenase [NAD(+)], cytoplasmic (Gpd1, Q5DTS5); 1-Acyl-sn-glycerol-3-phosphate acyltransferase epsilon (Agpat5, Q9D1E8); 1-acyl-sn-glycerol-3-phosphate acyltransferase epsilon (Agpat5, Q8CGN6); Phosphatidate cytidylyltransferase 2 (Cds2, Q99L43); Phosphatidate cytidylyltransferase 2 (Cds2, Q6NSU1); CDP-diacylglycerol--glycerol-3-phosphate 3-phosphatidyltransferase, mitochondrial (Pgs1, Q8BHF7); CDP-diacylglycerol--glycerol-3-phosphate 3-phosphatidyltransferase, mitochondrial (Pgs1, Q8R4R7); Phosphatidylglycerophosphatase and protein-tyrosine phosphatase 1 (Ptpmt1, Q66GT5); Phosphatidylglycerophosphatase and protein-tyrosine phosphatase 1 (Ptpmt1, Q9D622); Glycerol-3-phosphate acyltransferase; Cardiolipin synthase

## Genes in the diagram
Gpam, Crls1

## Metabolites
Coenzyme A; Cytidine monophosphate; Cytidine triphosphate; Dihydroxyacetone phosphate; Glycerol 3-phosphate; Hydrogen Ion; Isododecanoyl-CoA; Lauroyl-CoA; LysoPA(12:0/0:0); NAD; NADH; PG(16:0/16:0); Phosphate; Pyrophosphate; Water

## Reactions among these elements
1. Dihydroxyacetone phosphate + NADH => Glycerol 3-phosphate + NAD; catalysed by Glycerol-3-phosphate dehydrogenase [NAD(+)], cytoplasmic (Gpd1)
2. Lauroyl-CoA + Glycerol 3-phosphate => Coenzyme A + LysoPA(12:0/0:0); catalysed by Glycerol-3-phosphate acyltransferase (Gpam), glycerol-3-phosphate acyltransferase

## References
PMID 3027100, PMID 3755721, PMID 3015943, PMID 1721057, PMID 16682971, PMID 16141072